# De Novo Triacylglycerol Biosynthesis TG(i-19:0/i-21:0/14:0) (SMP0039752, PW040656)

Organism: Homo sapiens
Category: Metabolic

## Summary
A triglyceride (TG, triacylglycerol, TAG, or triacylglyceride) is an ester derived from glycerol and three fatty acids. Triglycerides are the main constituents of body fat in humans and other animals, as well as vegetable fat. They are also present in the blood to enable the bidirectional transference of adipose fat and blood glucose from the liver, and are a major component of human skin oils. (Wikipedia) De novo biosynthesis of triglycerides is also known as the phosphatidic acid pathway, and it is mainly associated with the liver and adipose tissue. All membrane-localized enzymes are coloured dark green in the image. First, dihydroxyacetone phosphate (or glycerone phosphate) from glycolysis is used by the cytosolic enzyme glycerol-3-phosphate dehydrogenase [NAD(+)] to synthesize sn-glycerol 3-phosphate. Second, the mitochondrial outer membrane enzyme glycerol-3-phosphate acyltransferase esterifies an acyl-group to the sn-1 position of sn-glycerol 3-phosphate to form 1-acyl-sn-glycerol 3-phosphate (lysophosphatidic acid or LPA). The next three steps are localized to the endoplasmic reticulum membrane. The enzyme 1-acyl-sn-glycerol-3-phosphate acyltransferase converts LPA into phosphatidic acid (1,2-diacyl-sn-glycerol 3-phosphate) by esterifying an acyl-group to the sn-2 position of the glycerol backbone. Next, magnesium-dependent phosphatidate phosphatase catalyzes the conversion of phosphatidic acid into diacylglycerol. Last, the enzyme diacylglycerol O-acyltransferase synthesizes triacylglycerol from diacylglycerol and a fatty acyl-CoA.

## Reactions
1. NADH + Dihydroxyacetone phosphate + Hydrogen Ion => NAD + Glycerol 3-phosphate; enzyme: Glycerol-3-phosphate dehydrogenase [NAD(+)], cytoplasmic (GPD1)
2. Isononadecanoyl-CoA + Glycerol 3-phosphate => Coenzyme A + LPA(i-19:0/0:0); enzyme: Glycerol-3-phosphate acyltransferase 1, mitochondrial (GPAM)
3. LPA(i-19:0/0:0) + Isoheneicosanoyl-CoA => Coenzyme A + PA(i-19:0/i-21:0); enzyme: 1-acyl-sn-glycerol-3-phosphate acyltransferase alpha (AGPAT1)
4. PA(i-19:0/i-21:0) + Water => DG(i-19:0/i-21:0/0:0) + Phosphate; enzyme: Phosphatidate phosphatase LPIN1 (LPIN1)
5. DG(i-19:0/i-21:0/0:0) + Tetradecanoyl-CoA => Coenzyme A + TG(i-19:0/i-21:0/14:0); enzyme: Diacylglycerol O-acyltransferase 1 (DGAT1)

## Linked pathways
Glycolysis via Dihydroxyacetone phosphate

## Proteins
Glycerol-3-phosphate acyltransferase 1, mitochondrial (GPAM, Q9HCL2); Glycerol-3-phosphate dehydrogenase [NAD(+)], cytoplasmic (GPD1, P21695); 1-acyl-sn-glycerol-3-phosphate acyltransferase alpha (AGPAT1, Q99943); Diacylglycerol O-acyltransferase 1 (DGAT1, O75907); Phosphatidate phosphatase LPIN1 (LPIN1, Q14693)

## Metabolites
Coenzyme A; DG(i-19:0/i-21:0/0:0); Dihydroxyacetone phosphate; Glycerol 3-phosphate; Hydrogen Ion; Isoheneicosanoyl-CoA; Isononadecanoyl-CoA; LPA(i-19:0/0:0); NAD; NADH; PA(i-19:0/i-21:0); Phosphate; TG(i-19:0/i-21:0/14:0); Tetradecanoyl-CoA; Water

## References
PMID 18238778, PMID 21873652, PMID 16214399, PMID 8944226, PMID 24549054, PMID 7772607, PMID 14702039, PMID 17974005